One subsystem of Path2Models BMID000000142390, a genome-scale metabolic model of Escherichia coli str. K-12 substr. MDS42: 51 reactions and 41 genes.
The model assigns no subsystems; reactions are grouped by the KEGG pathway of their KEGG reaction, so a group may be only a fragment of its pathway. Arrows are two-way because the pipeline did not curate directions.

reaction | equation | compartment | EC | gene rule | PMID
L-Glutamate:ammonia ligase (ADP-forming) | H(+) + L-glutamine zwitterion + ADP + phosphate <-> NH4(+) + ATP + L-glutamate | intracellular | 6.3.1.2 | ECMDS42_3309 or ECMDS42_0384 or ECMDS42_1235 | -
L-Glutamate:NADP+ oxidoreductase (deaminating) | H2O + NADP(+) + L-glutamate <-> H(+) + NH4(+) + 2-oxoglutarate + NADPH | intracellular | 1.4.1.13, 1.4.1.2, 1.4.1.3, 1.4.1.4 | ECMDS42_1436 or ECMDS42_2681 or ECMDS42_2682 | -
N2-Acetyl-L-ornithine:2-oxoglutarate aminotransferase | 2-oxoglutarate + N(2)-acetyl-L-ornithine zwitterion <-> 2-acetamido-5-oxopentanoate + L-glutamate | intracellular | 2.6.1.11 | ECMDS42_2806 | -
N-acetyl-L-glutamate-5-semialdehyde:NADP+ 5-oxidoreductase (phosphrylating) | H(+) + N-acetyl-L-gamma-glutamyl phosphate(3-) + NADPH <-> 2-acetamido-5-oxopentanoate + NADP(+) + phosphate | intracellular | 1.2.1.38 | ECMDS42_3395 | -
(S)-1-pyrroline-5-carboxylate:NADP+ oxidoreductase | 2 H2O + (S)-1-pyrroline-5-carboxylate + NADP(+) <-> H(+) + NADPH + L-glutamate | intracellular | 1.5.1.12 | ECMDS42_0859 | -
L-Glutamine amidohydrolase | H2O + L-glutamine zwitterion <-> NH4(+) + L-glutamate | intracellular | 1.4.1.13, 1.4.7.1, 3.5.1.2, 3.5.1.38, 4.3.3.6, 6.3.5.4, 6.3.5.5 | ECMDS42_0384 or ECMDS42_1235 or ECMDS42_3309 | -
(S)-1-pyrroline-5-carboxylate:NAD+ oxidoreductase | 2 H2O + (S)-1-pyrroline-5-carboxylate + NAD(+) <-> H(+) + NADH(2-) + L-glutamate | intracellular | 1.5.1.-, 1.5.1.12 | ECMDS42_0859 | -
acetyl-CoA:L-glutamate N-acetyltransferase | H(+) + CoA + N-acetyl-L-glutamate(2-) <-> acetyl-CoA(4-) + L-glutamate | intracellular | 2.1.4.1, 2.3.1.1 | ECMDS42_2324 | -
acetyl-CoA:putrescine N-acetyltransferase | H(+) + N-acetylputrescinium + CoA <-> putrescine + acetyl-CoA(4-) | intracellular | 2.3.1.57 | ECMDS42_1254 | -
S-adenosylmethioninamine:putrescine 3-aminopropyltransferase | H(+) + spermidine(3+) + 5'-S-methyl-5'-thioadenosine <-> putrescine + S-adenosylmethioninaminium | intracellular | 2.5.1.16 | ECMDS42_0112 | -
S-adenosyl-L-methionine carboxy-lyase [(5-deoxy-5-adenosyl)(3-aminopropyl)methylsulfonium-forming] | H(+) + S-adenosyl-L-methionine <-> CO(2) + S-adenosylmethioninaminium | intracellular | 4.1.1.50 | ECMDS42_0111 | -
S-adenosylmethioninamine:spermidine 3-aminopropyltransferase | H(+) + 5'-S-methyl-5'-thioadenosine + spermine(4+) <-> spermidine(3+) + S-adenosylmethioninaminium | intracellular | 2.5.1.16, 2.5.1.22 | ECMDS42_0112 | -
ATP:carbamate phosphotransferase | 2 H(+) + carbamoyl phosphate(2-) + ADP <-> CO(2) + NH4(+) + ATP | intracellular | 2.7.2.2 | ECMDS42_0246 or ECMDS42_0416 or ECMDS42_2374 | -
L-arginine carboxy-lyase (agmatine-forming) | H(+) + L-argininium(1+) <-> CO(2) + agmatinium(2+) | intracellular | 4.1.1.19 | ECMDS42_2437 or ECMDS42_3556 | -
Agmatine amidinohydrolase | H2O + agmatinium(2+) <-> urea + putrescine | intracellular | 3.5.3.11 | ECMDS42_2436 | -
L-ornithine carboxy-lyase (putrescine-forming) | H(+) + L-ornithinium(1+) <-> putrescine + CO(2) | intracellular | 4.1.1.17 | ECMDS42_0549 or ECMDS42_2463 | -
N2-succinyl-L-arginine iminohydrolase (decarboxylating) | 2 H(+) + N(2)-(3-carboxylatopropionyl)-L-arginine(1-) + 2 H2O <-> N(2)-succinyl-L-ornithinate(1-) + CO(2) + 2 NH4(+) | intracellular | 2.6.1.69, 3.5.3.23 | ECMDS42_1420 | -
Carbon-dioxide:ammonia ligase (ADP-forming,carbamate-phosphorylating) | 3 H(+) + carbamoyl phosphate(2-) + 2 ADP + phosphate <-> CO(2) + NH4(+) + H2O + 2 ATP | intracellular | 6.3.4.16 | ECMDS42_0246 or ECMDS42_0416 or ECMDS42_2374 | -
R07415 | gamma-L-glutamylputrescinium(1+) + H2O + dioxygen <-> gamma-glutamyl-gamma-aminobutyraldehyde + NH4(+) + hydrogen peroxide | intracellular | 1.4.3.- | ECMDS42_1099 | -
R07417 | H(+) + H(+) + NADH(2-) + 4-(L-gamma-glutamylamino)butanoate <-> gamma-glutamyl-gamma-aminobutyraldehyde + H2O + NAD(+) | intracellular | 1.2.1.- | ECMDS42_1098 | -
R07418 | 2 H(+) + 4-(L-gamma-glutamylamino)butanoate + NADPH <-> gamma-glutamyl-gamma-aminobutyraldehyde + H2O + NADP(+) | intracellular | 1.2.1.- | ECMDS42_1098 | -
L-Proline:NADP+ 5-oxidoreductase | 2 H(+) + (S)-1-pyrroline-5-carboxylate + NADPH <-> L-proline + NADP(+) | intracellular | 1.5.1.2 | ECMDS42_0286 or ECMDS42_0859 | -
trans-4-Hydroxy-L-proline:NADP+ 5-oxidoreductase | H(+) + H(+) + NADPH + 1-pyrroline-3-hydroxy-5-carboxylate <-> NADP(+) + trans-4-hydroxy-L-proline zwitterion | intracellular | 1.5.1.12, 1.5.1.2 | ECMDS42_0286 | -
trans-4-Hydroxy-L-proline:NAD+ 5-oxidoreductase | H(+) + H(+) + NADH(2-) + 1-pyrroline-3-hydroxy-5-carboxylate <-> NAD(+) + trans-4-hydroxy-L-proline zwitterion | intracellular | 1.5.1.12, 1.5.1.2 | ECMDS42_0286 | -
trans-4-Hydroxy-L-proline:(acceptor) oxidoreductase | H(+) + FADH2 + 1-pyrroline-3-hydroxy-5-carboxylate <-> trans-4-hydroxy-L-proline zwitterion + FAD | intracellular | 1.5.-.-, 1.5.1.12, 1.5.99.8 | ECMDS42_0286 | -
L-Proline:NAD+ 5-oxidoreductase | H(+) + H(+) + NADH(2-) + (S)-1-pyrroline-5-carboxylate <-> L-proline + NAD(+) | intracellular | 1.5.1.2, 1.5.99.8 | ECMDS42_0286 or ECMDS42_0859 | -
L-1-Pyrroline-3-hydroxy-5-carboxylate:NAD+ oxidoreductase | 2 H2O + NAD(+) + 1-pyrroline-3-hydroxy-5-carboxylate <-> H(+) + NADH(2-) + 4-hydroxy-L-glutamate(1-) | intracellular | 1.5.1.-, 1.5.1.12 | ECMDS42_0859 | -
L-1-Pyrroline-3-hydroxy-5-carboxylate:NADP+ oxidoreductase | 2 H2O + NADP(+) + 1-pyrroline-3-hydroxy-5-carboxylate <-> H(+) + 4-hydroxy-L-glutamate(1-) + NADPH | intracellular | 1.5.1.12 | ECMDS42_0859 | -
L-erythro-4-Hydroxyglutamate:NAD+ oxidoreductase | H2O + L-4-hydroxyglutamate semialdehyde + NAD(+) <-> 2 H(+) + NADH(2-) + 4-hydroxy-L-glutamate(1-) | intracellular | 1.5.1.12, 1.5.99.8 | ECMDS42_0859 | -
N-succinyl-L-glutamate 5-semialdehyde:NAD+ oxidoreductase | 2 H(+) + NADH(2-) + N-(3-carboxylatopropanoyl)-L-glutamate(3-) <-> N-succinyl-L-glutamic 5-semialdehyde(2-) + H2O + NAD(+) | intracellular | 1.2.1.71 | ECMDS42_1421 | -
L-Glutamate 5-semialdehyde:NAD+ oxidoreductase | H2O + L-glutamic 5-semialdehyde zwitterion + NAD(+) <-> 2 H(+) + NADH(2-) + L-glutamate | intracellular | 1.5.1.12 | ECMDS42_0859 | -
N2-succinyl-L-ornithine:2-oxoglutarate 5-aminotransferase | N(2)-succinyl-L-ornithinate(1-) + 2-oxoglutarate <-> N-succinyl-L-glutamic 5-semialdehyde(2-) + L-glutamate | intracellular | 2.6.1.81 | ECMDS42_1423 | -
N-succinyl-L-glutamate amidohydrolase | succinate(2-) + L-glutamate <-> N-(3-carboxylatopropanoyl)-L-glutamate(3-) + H2O | intracellular | 3.5.1.96 | ECMDS42_1419 | -
ATP:L-glutamate 5-phosphotransferase | ATP + L-glutamate <-> L-gamma-glutamyl phosphate(2-) + ADP | intracellular | 2.7.2.11 | ECMDS42_0231 | -
L-glutamate-5-semialdehyde:NADP+ 5-oxidoreductase (phosphorylating) | H(+) + L-gamma-glutamyl phosphate(2-) + NADPH <-> L-glutamic 5-semialdehyde zwitterion + NADP(+) + phosphate | intracellular | 1.2.1.41 | ECMDS42_0232 | -
glutamate putrescine ligase | H(+) + gamma-L-glutamylputrescinium(1+) + ADP + phosphate <-> putrescine + ATP + L-glutamate | intracellular | 6.3.1.11 | ECMDS42_1095 | -
4-(Glutamylamino)butanoate amidohydrolase | 4-(L-gamma-glutamylamino)butanoate + H2O <-> 4-aminobutanoate + L-glutamate | intracellular | 3.5.1.94 | ECMDS42_1096 | -
4-aminobutanal:NAD+ 1-oxidoreductase | H2O + 4-ammoniobutanal + NAD(+) <-> 2 H(+) + NADH(2-) + 4-aminobutanoate | intracellular | 1.2.1.-, 1.2.1.19, 1.2.1.3 | ECMDS42_1163 | -
L-glutamate:NAD+ oxidoreductase (deaminating) | H2O + NAD(+) + L-glutamate <-> H(+) + NADH(2-) + NH4(+) + 2-oxoglutarate | intracellular | 1.4.1.2, 1.4.1.3, 1.4.1.4 | ECMDS42_1436 or ECMDS42_2681 or ECMDS42_2682 | -
putrescine:2-oxoglutarate aminotransferase | putrescine + 2-oxoglutarate <-> 4-ammoniobutanal + L-glutamate | intracellular | 2.6.1.29, 2.6.1.82 | ECMDS42_2542 | -
N2-Acetyl-L-ornithine:L-glutamate N-acetyltransferase | L-ornithinium(1+) + N-acetyl-L-glutamate(2-) <-> N(2)-acetyl-L-ornithine zwitterion + L-glutamate | intracellular | 2.3.1.35 | ECMDS42_3394 | -
N2-Acetyl-L-ornithine amidohydrolase | H2O + N(2)-acetyl-L-ornithine zwitterion <-> L-ornithinium(1+) + acetate | intracellular | 3.5.1.14, 3.5.1.16 | ECMDS42_3394 | -
Carbamoyl-phosphate:L-ornithine carbamoyltransferase | H(+) + L-citrulline zwitterion + phosphate <-> L-ornithinium(1+) + carbamoyl phosphate(2-) | intracellular | 2.1.3.3 | ECMDS42_3693 | -
N-acetyl-L-citrulline amidohydrolase | H2O + N-acetyl-L-citrullinate <-> L-citrulline zwitterion + acetate | intracellular | 3.5.1.16, 3.5.1.- | ECMDS42_3394 | -
N-Acetylputrescine acetylhydrolase | putrescine + acetate <-> N-acetylputrescinium + H2O | intracellular | 3.5.1.62 | ECMDS42_1254 | -
L-Citrulline:L-aspartate ligase (AMP-forming) | H(+) + diphosphate(3-) + AMP + (N(omega)-L-arginino)succinate(1-) <-> L-citrulline zwitterion + ATP + L-aspartate(1-) | intracellular | 6.3.4.5 | ECMDS42_2640 | -
L-proline:(acceptor) oxidoreductase | H(+) + AH2 + (S)-1-pyrroline-5-carboxylate <-> L-proline + an oxidized electron acceptor | intracellular | 1.5.99.8 | ECMDS42_0859 or ECMDS42_0286 | -
ATP:N-acetyl-L-glutamate 5-phosphotransferase | ATP + N-acetyl-L-glutamate(2-) <-> N-acetyl-L-gamma-glutamyl phosphate(3-) + ADP | intracellular | 2.7.2.8 | ECMDS42_3396 | -
D-4-Hydroxy-2-oxoglutarate glyoxylate-lyase | pyruvate + glyoxylate <-> D-4-hydroxy-2-oxoglutarate | intracellular | 4.1.1.3, 4.1.2.14, 4.1.3.16 | ECMDS42_1527 | -
succinyl-CoA:L-arginine N2-succinyltransferase | H(+) + CoA + N(2)-(3-carboxylatopropionyl)-L-arginine(1-) <-> L-argininium(1+) + succinyl-CoA(5-) | intracellular | 2.3.1.109 | ECMDS42_1422 | -
2-(Nomega-L-arginino)succinate arginine-lyase (fumarate-forming) | L-argininium(1+) + fumarate(2-) <-> (N(omega)-L-arginino)succinate(1-) | intracellular | 4.3.2.1 | ECMDS42_3397 | -

Genes: ECMDS42_0246, ECMDS42_0416, ECMDS42_2374, ECMDS42_2640, ECMDS42_3397, ECMDS42_1436, ECMDS42_2681, ECMDS42_2682, ECMDS42_3309, ECMDS42_0384, ECMDS42_1235, ECMDS42_0859, ECMDS42_0112, ECMDS42_0111, ECMDS42_3693, ECMDS42_2324, ECMDS42_3396, ECMDS42_3395, ECMDS42_2806, ECMDS42_3394, ECMDS42_0286, ECMDS42_1527, ECMDS42_2437, ECMDS42_3556, ECMDS42_2436, ECMDS42_1422, ECMDS42_1420, ECMDS42_1423, ECMDS42_1421, ECMDS42_1419, ECMDS42_0549, ECMDS42_2463, ECMDS42_0231, ECMDS42_0232, ECMDS42_1095, ECMDS42_1099, ECMDS42_1098, ECMDS42_1096, ECMDS42_2542, ECMDS42_1163, ECMDS42_1254

Subsystem: Arginine and proline metabolism